One subsystem of Path2Models BMID000000142672, a genome-scale metabolic model of Sinorhizobium meliloti Rm41: 23 reactions and 53 genes.
The model assigns no subsystems; reactions are grouped by the KEGG pathway of their KEGG reaction, so a group may be only a fragment of its pathway. Arrows are two-way because the pipeline did not curate directions.

- H2O + crotonoyl-CoA(4-) <=> (S)-3-hydroxybutanoyl-CoA(4-) in the intracellular. (S)-3-Hydroxybutanoyl-CoA hydro-lyase (EC 4.2.1.-, 4.2.1.116, 4.2.1.17, 4.2.1.55), encoded by BN406_00165 or BN406_03498 or BN406_05254. KEGG R03026.
- H(+) + NADH(2-) + acetoacetyl-CoA(4-) <=> (S)-3-hydroxybutanoyl-CoA(4-) + NAD(+) in the intracellular. (S)-3-Hydroxybutanoyl-CoA:NAD+ oxidoreductase (EC 1.1.1.157, 1.1.1.211, 1.1.1.35), encoded by BN406_00165 or BN406_02503. KEGG R01975.
- (R)-3-hydroxybutanoyl-CoA(4-) <=> (S)-3-hydroxybutanoyl-CoA(4-) in the intracellular. (S)-3-Hydroxybutanoyl-CoA 3-epimerase (EC 5.1.2.3), encoded by BN406_00165. KEGG R03276.
- H(+) + acetoacetyl-CoA(4-) + NADPH <=> (S)-3-hydroxybutanoyl-CoA(4-) + NADP(+) in the intracellular. (S)-3-Hydroxybutanoyl-CoA:NADP+ oxidoreductase (EC 1.1.1.157, 1.1.1.35), encoded by BN406_02503 or BN406_00165. KEGG R01976.
- 2 H(+) + succinate(2-) + NADPH <=> 4-oxobutanoate + H2O + NADP(+) in the intracellular. Succinate-semialdehyde:NADP+ oxidoreductase (EC 1.2.1.16, 1.2.1.79), encoded by BN406_04224 or BN406_04759 or BN406_04937 or BN406_05807 or BN406_06294 or BN406_06688. KEGG R00714.
- H(+) + acetoacetyl-CoA(4-) + NADPH <=> (R)-3-hydroxybutanoyl-CoA(4-) + NADP(+) in the intracellular. (R)-3-Hydroxybutanoyl-CoA:NADP+ oxidoreductase (EC 1.1.1.36), encoded by BN406_03062. KEGG R01977.
- CoA + poly(3-hydroxybutyrate) <=> (R)-3-hydroxybutanoyl-CoA(4-) in the intracellular. R04254 (EC 2.3.1.-), encoded by BN406_01467. KEGG R04254.
- 2 H(+) + NADH(2-) + succinate(2-) <=> 4-oxobutanoate + H2O + NAD(+) in the intracellular. Succinate-semialdehyde:NAD+ oxidoreductase (EC 1.2.1.16, 1.2.1.24), encoded by BN406_04224 or BN406_04759 or BN406_04937 or BN406_05807 or BN406_06294 or BN406_06688. KEGG R00713.
- (R)-3-hydroxybutanoate + NAD(+) <=> H(+) + NADH(2-) + acetoacetate in the intracellular. (R)-3-Hydroxybutanoate:NAD+ oxidoreductase (EC 1.1.1.30), encoded by BN406_05536. KEGG R01361.
- acetoacetate + acetyl-CoA(4-) <=> (3S)-3-hydroxy-3-methylglutaryl-CoA(5-) in the intracellular. (S)-3-hydroxy-3-methylglutaryl-CoA acetoacetate-lyase (acetyl-CoA-forming) (EC 4.1.3.4), encoded by BN406_05948. KEGG R01360.
- diphosphate(3-) + acetoacetyl-CoA(4-) + AMP <=> CoA + acetoacetate + ATP in the intracellular. Acetoacetate:CoA ligase (AMP-forming) (EC 6.2.1.16), encoded by BN406_00344. KEGG R01357.
- (R)-malate(2-) + NAD(+) <=> NADH(2-) + CO(2) + pyruvate in the intracellular. (R)-Malate:NAD+ oxidoreductase (decarboxylating) (EC 1.1.1.83), encoded by BN406_04758. KEGG R00215.
- H(+) + 2 pyruvate <=> CO(2) + 2-acetyllactate in the intracellular. pyruvate:pyruvate acetaldehydetransferase (decarboxylating) (EC 2.2.1.6, 4.1.3.18), encoded by BN406_00202 or BN406_01935 or BN406_01936 or BN406_02029 or BN406_03706 or BN406_03874 or BN406_04001. KEGG R00006, R00226.
- H(+) + CO(2) + reduced ferredoxin + acetyl-CoA(4-) <=> CoA + oxidized ferredoxin + pyruvate in the intracellular. pyruvate:ferredoxin 2-oxidoreductase (CoA-acetylating) (EC 1.2.7.-, 1.2.7.1), encoded by BN406_01178 or BN406_01179 or BN406_01180 or BN406_01183 or BN406_02792 or BN406_02904 or BN406_06651 or BN406_06652 or BN406_06654 or BN406_06764 or BN406_06765 or BN406_06766 or BN406_06773. KEGG R01196.
- 4-oxobutanoate + L-alanine zwitterion <=> 4-aminobutanoate + pyruvate in the intracellular. 4-aminobutyrate transaminase (pyruvate dependent) (EC 2.6.1.-, 2.6.1.96), encoded by BN406_06293 or BN406_02439 or BN406_05806. KEGG R10178.
- 4-oxobutanoate + L-glutamate <=> 4-aminobutanoate + 2-oxoglutarate in the intracellular. 4-aminobutanoate:2-oxoglutarate aminotransferase (EC 2.6.1.19), encoded by BN406_02439 or BN406_05806 or BN406_06293. KEGG R01648.
- CoA + pyruvate <=> acetyl-CoA(4-) + formate in the intracellular. Acetyl-CoA:formate C-acetyltransferase (EC 1.97.1.4, 2.3.1.54), encoded by BN406_01178 or BN406_01179 or BN406_01180 or BN406_01183 or BN406_02792 or BN406_02904 or BN406_06651 or BN406_06652 or BN406_06654 or BN406_06764 or BN406_06765 or BN406_06766 or BN406_06773. KEGG R00212.
- CoA + acetoacetyl-CoA(4-) <=> 2 acetyl-CoA(4-) in the intracellular. Acetyl-CoA:acetyl-CoA C-acetyltransferase (EC 2.3.1.16, 2.3.1.9), encoded by BN406_00166 or BN406_00541 or BN406_01442 or BN406_03063 or BN406_04528. KEGG R00238.
- H(+) + 2-hydroxyglutarate(2-) + acetyl-CoA(4-) <=> acetate + 2-Hydroxyglutaryl-CoA in the intracellular. (E)-Glutaconate CoA-transferase (EC 2.8.3.12), encoded by BN406_05206 or BN406_05207. KEGG R04000.
- H(+) + NADH(2-) + (R)-acetoin <=> (R,R)-butane-2,3-diol + NAD(+) in the intracellular. (R,R)-Butane-2,3-diol:NAD+ oxidoreductase (EC 1.1.1.4), encoded by BN406_06668. KEGG R02946.
- H(+) + NADH(2-) + butane-2,3-dione <=> (R)-acetoin + NAD(+) in the intracellular. (R)-Acetoin:NAD+ oxidoreductase (EC 1.1.1.303, 1.1.1.4, 1.1.1.5), encoded by BN406_06668. KEGG R02855.
- succinate(2-) + Ubiquinone <=> Ubiquinol + fumarate(2-) in the intracellular. Succinate:ubiquinone oxidoreductase (EC 1.3.5.1), encoded by BN406_02925 or BN406_02926 or BN406_02927 or BN406_02928. KEGG R02164.
- fumarate(2-) <=> maleate(2-) in the intracellular. Maleate cis-trans-isomerase (EC 5.2.1.1), encoded by BN406_04914 or BN406_06243. KEGG R01087.

Genes: BN406_00165, BN406_02503, BN406_03498, BN406_05254, BN406_00166, BN406_00541, BN406_01442, BN406_03063, BN406_04528, BN406_05948, BN406_05536, BN406_04224, BN406_04759, BN406_04937, BN406_05807, BN406_06294, BN406_06688, BN406_02439, BN406_05806, BN406_06293, BN406_00202, BN406_01935, BN406_01936, BN406_02029, BN406_03706, BN406_03874, BN406_04001, BN406_03062, BN406_00344, BN406_01467, BN406_04758, BN406_04914, BN406_06243, BN406_06668, BN406_05206, BN406_05207, BN406_01178, BN406_01179, BN406_01180, BN406_01183, BN406_02792, BN406_02904, BN406_06651, BN406_06652, BN406_06654, BN406_06764, BN406_06765, BN406_06766, BN406_06773, BN406_02925, BN406_02926, BN406_02927, BN406_02928

Subsystem: Butanoate metabolism